AGORA2 Escherichia coli O104 H4 str 11 4632 C5: Cell wall biosynthesis
Organism: Escherichia coli O104 H4 str 11 4632 C5
39 reactions and 36 genes.

reaction | equation | compartment | EC | gene rule | PMID
CDPEAS: R07384 | CMP + 2 H+ + Plasmenylethanolamine <-> 1-Alkenyl-2-acylglycerol + CDP-ethanolamine(1-) | cytosol | - | EUOG_RS16790 or WP_000964131.1 | -
ETHAAL: Ethanolamine ammonia-lyase | Ethanolamine -> Acetaldehyde + Ammonium | cytosol | 4.3.1.7 | EUOG_RS03335 or (EUOG_RS03340 or WP_000372364.1) or (WP_000423729.1 or EUOG_RS10735) | -
ETHAP: Ethanolamine phosphorylase | Ethanolamine + phosphate -> (2-Aminoethyl)phosphonate + Hydrogen peroxide | cytosol | 4.99.1.- | EUOG_RS23015 | -
G1PACT: glucosamine-1-phosphate N-acetyltransferase | Acetyl-CoA + D-Glucosamine 1-phosphate -> N-Acetyl-D-glucosamine 1-phosphate + CoA + H+ | cytosol | 2.3.1.157 | 1068621.3.951_5_4.peg | -
GLNSP1: glutamine synthetase (uaaAgld) | ATP + Ammonium + Undecaprenyl-diphospho-N-acetylmuramoyl-(N-acetylglucosamine)-L-alanyl-D-glutamyl-L-lysyl-D-alanyl-D-alanine -> ADP + H+ + phosphate + Undecaprenyl-diphospho-N-acetylmuramoyl-(N-acetylglucosamine)-L-alanyl-D-glutaminyl-L-lysyl-D-alanyl-D-alanine | cytosol | 6.3.1.2 | EUOG_RS20040 | -
HBCD: 3-hydroxybutyryl-CoA dehydrogenase | 3-hydroxyadipyl-CoA + NAD+ -> 2 H+ + NADH + 3-Oxoadipyl-CoA | cytosol | 1.1.1.157 | - | -
HDG3PACT: Hexadecanoyl(palmitoyl)-glycerol-3-phosphate O-acyltransferase | Glycerol 3-phosphate + fa6coa,Iso-C16:0 CoA Isohexadecanoyl-CoA <-> 1-hexadecanoyl-sn-glycerol 3-phosphate + CoA | cytosol | - | (WP_001272796.1 or EUOG_RS19175) or (EUOG_RS10940 and EUOG_RS24445) | -
PGAMT: phosphoglucosamine mutase | D-Glucosamine 1-phosphate <-> D-Glucosamine 6-phosphate | cytosol | 5.4.2.10 | 1068621.3.292_3.peg | -
SGAT: Stearoyl-glycerol-3-phosphate O-acyltransferase | Glycerol 3-phosphate + Stearoyl-CoA (n-C18:0CoA) -> 1-octadecanoyl-sn-glycerol 3-phosphate + CoA | cytosol | - | (EUOG_RS19175 or WP_001272796.1) or (EUOG_RS10940 and EUOG_RS24445) | -
TDG3PACT: Tetradecanoyl-CoA(myristoyl)-glycerol-3-phosphate O-acyltransferase | Glycerol 3-phosphate + Tetradecanoyl-CoA (n-C14:0CoA) <-> 1-tetradecanoyl-sn-glycerol 3-phosphate + CoA | cytosol | - | (EUOG_RS19175 or WP_001272796.1) or (EUOG_RS24445 and EUOG_RS10940) | -
TDPAGTA: dTDP-4-amino-4,6-dideoxy-D-glucose transaminase | dTDP-4-dehydro-6-deoxy-alpha-D-glucose(2-) + L-glutamate -> 2-Oxoglutarate + dTDP-4-amino-4,6-dideoxy-D-galactose | cytosol | 2.6.1.59 | EUOG_RS20445 | -
TDPADGAT: dTDP-4-amino-4,6-dideoxy-D-glucose acetyltransferase | Acetyl-CoA + dTDP-4-amino-4,6-dideoxy-D-galactose -> CoA + dTDP-4-acetamido-4,6-dideoxy-D-galactose + H+ | cytosol | 2.3.1.210 | EUOG_RS20450 | -
TDPDRE: DTDP-4-Dehydrorhamnose 3, 5-Epimerase | dTDP-4-dehydro-6-deoxy-alpha-D-glucose(2-) -> dTDP-4-dehydro-6-deoxy-L-mannose(2-) | cytosol | 5.1.3.13 | - | -
TECA5S140: myristoyl-lipoteichoic acid synthesis (n=24), linked, N-acetylglucosamine substituted | Myristoyllipoteichoic acid (n=24), linked, unsubstituted + 24 UDP-N-acetyl-alpha-D-glucosamine(2-) <-> 24 H+ + Myristoyllipoteichoic acid (n=24), linked, N-acetyl-D-glucosamine + 24 UDP | cytosol | 2.7.8.- | EUOG_RS20480 | -
TECA5S160: palmitoyl-lipoteichoic acid synthesis (n=24), linked, N-acetylglucosamine substituted | Palmitoyllipoteichoic acid (n=24), linked, unsubstituted + 24 UDP-N-acetyl-alpha-D-glucosamine(2-) <-> 24 H+ + Palmitoyllipoteichoic acid (n=24), linked, N-acetyl-D-glucosamine + 24 UDP | cytosol | 2.7.8.- | EUOG_RS20480 | -
TECA5S180: stearoyl-lipoteichoic acid synthesis (n=24), linked, N-acetylglucosamine substituted | Stearoyllipoteichoic acid (n=24), linked, unsubstituted + 24 UDP-N-acetyl-alpha-D-glucosamine(2-) <-> 24 H+ + Stearoyllipoteichoic acid (n=24), linked, N-acetyl-D-glucosamine + 24 UDP | cytosol | 2.7.8.- | EUOG_RS20480 | -
TECA5SAI15: anteisopentadecanoyl-lipoteichoic acid synthesis (n=24), linked, N-acetylglucosamine substituted | Anteisopentadecanoyllipoteichoic acid (n=24), linked, unsubstituted + 24 UDP-N-acetyl-alpha-D-glucosamine(2-) <-> Anteisopentadecanoyllipoteichoic acid (n=24), linked, N-acetyl-D-glucosamine + 24 H+ + 24 UDP | cytosol | 2.7.8.- | EUOG_RS20480 | -
TECA5SAI17: anteisoheptadecanoyl-lipoteichoic acid synthesis (n=24), linked, N-acetylglucosamine substituted | Anteisoheptadecanoyllipoteichoic acid (n=24), linked, unsubstituted + 24 UDP-N-acetyl-alpha-D-glucosamine(2-) <-> Anteisoheptadecanoyllipoteichoic acid (n=24), linked, N-acetyl-D-glucosamine + 24 H+ + 24 UDP | cytosol | 2.7.8.- | EUOG_RS20480 | -
TECA5SI14: isotetradecanoyl-lipoteichoic acid synthesis (n=24), linked, N-acetylglucosamine substituted | Isotetradecanoyllipoteichoic acid (n=24), linked, unsubstituted + 24 UDP-N-acetyl-alpha-D-glucosamine(2-) <-> 24 H+ + Isotetradecanoyllipoteichoic acid (n=24), linked, N-acetyl-D-glucosamine + 24 UDP | cytosol | 2.7.8.- | EUOG_RS20480 | -
TECA5SI15: isopentadecanoyl-lipoteichoic acid synthesis (n=24), linked, N-acetylglucosamine substituted | Isopentadecanoyllipoteichoic acid (n=24), linked, unsubstituted + 24 UDP-N-acetyl-alpha-D-glucosamine(2-) <-> 24 H+ + Isopentadecanoyllipoteichoic acid (n=24), linked, N-acetyl-D-glucosamine + 24 UDP | cytosol | 2.7.8.- | EUOG_RS20480 | -
TECA5SI16: isohexadecanoyl-lipoteichoic acid synthesis (n=24), linked, N-acetylglucosamine substituted | Isohexadecanoyllipoteichoic acid (n=24), linked, unsubstituted + 24 UDP-N-acetyl-alpha-D-glucosamine(2-) <-> 24 H+ + Isohexadecanoyllipoteichoic acid (n=24), linked, N-acetyl-D-glucosamine + 24 UDP | cytosol | 2.7.8.- | EUOG_RS20480 | -
TECA5SI17: isoheptadecanoyl-lipoteichoic acid synthesis (n=24), linked, N-acetylglucosamine substituted | Isoheptadecanoyllipoteichoic acid (n=24), linked, unsubstituted + 24 UDP-N-acetyl-alpha-D-glucosamine(2-) <-> 24 H+ + Isoheptadecanoyllipoteichoic acid (n=24), linked, N-acetyl-D-glucosamine + 24 UDP | cytosol | 2.7.8.- | EUOG_RS20480 | -
UAPGR: UDP-N-acetylenolpyruvoylglucosamine reductase | H+ + NADPH + UDP-N-acetyl-3-O-(1-carboxyvinyl)-D-glucosamine -> NADP+ + UDP-N-acetylmuramate | cytosol | 1.1.1.158 | WP_001016695.1 or EUOG_RS19525 | -
UAMAS: UDP-N-acetylmuramoyl-L-alanine synthetase | L-alanine + ATP + UDP-N-acetylmuramate -> ADP + H+ + phosphate + UDP-N-acetylmuramoyl-L-alanine | cytosol | 6.3.2.8 | EUOG_RS16770 or (WP_000919231.1 or WP_000044868.1) | -
UAMAGS: UDP-N-acetylmuramoyl-L-alanyl-D-glutamate synthetase | ATP + D-Glutamate + UDP-N-acetylmuramoyl-L-alanine -> ADP + H+ + phosphate + UDP-N-acetylmuramoyl-L-alanyl-D-glutamate | cytosol | 6.3.2.9 | EUOG_RS16785 | -
AMAGLL: UDP-N-acetylmuramoyl-L-alanyl-D-glutamate:L-lysine ligase | ATP + L-lysine + UDP-N-acetylmuramoyl-L-alanyl-D-glutamate <-> ADP + H+ + phosphate + UDP-N-acetylmuramoyl-L-alanyl-alpha-D-glutamyl-L-lysine | cytosol | - | WP_000192748.1 or EUOG_RS01090 | -
UAAGDS: UDP-N-acetylmuramoyl-L-alanyl-D-glutamyl-meso-2,6-diaminopimelate synthetase | meso-2,6-Diaminoheptanedioate + ATP + UDP-N-acetylmuramoyl-L-alanyl-D-glutamate -> ADP + H+ + phosphate + UDP-N-acetylmuramoyl-L-alanyl-D-gamma-glutamyl-meso-2,6-diaminopimelate | cytosol | 6.3.2.13 | EUOG_RS16800 | -
UGMDDS: UDP-N-acetylmuramoyl-L-alanyl-D-glutamyl-meso-2,6-diaminopimeloyl-D-alanyl-D-alanine synthetase | D-Alanyl-D-alanine + ATP + UDP-N-acetylmuramoyl-L-alanyl-D-gamma-glutamyl-meso-2,6-diaminopimelate -> ADP + H+ + phosphate + UDP-N-acetylmuramoyl-L-alanyl-D-glutamyl-meso-2,6-diaminopimeloyl-D-alanyl-D-alanine | cytosol | 6.3.2.15 | - | -
PAPPT3: phospho-N-acetylmuramoyl-pentapeptide-transferase (meso-2,6-diaminopimelate) | Undecaprenyl phosphate + UDP-N-acetylmuramoyl-L-alanyl-D-glutamyl-meso-2,6-diaminopimeloyl-D-alanyl-D-alanine -> Undecaprenyl-diphospho-N-acetylmuramoyl-L-alanyl-D-glutamyl-meso-2,6-diaminopimeloyl-D-alanyl-D-alanine + UMP | cytosol | 2.7.8.13 | EUOG_RS16790 or WP_000964131.1 | -
UAGPT3: UDP-N-acetylglucosamine-N-acetylmuramyl-(pentapeptide)pyrophosphoryl-undecaprenol N-acetylglucosamine transferase | UDP-N-acetyl-alpha-D-glucosamine(2-) + Undecaprenyl-diphospho-N-acetylmuramoyl-L-alanyl-D-glutamyl-meso-2,6-diaminopimeloyl-D-alanyl-D-alanine -> H+ + Undecaprenyl-diphospho-N-acetylmuramoyl-(N-acetylglucosamine)-L-ala-D-glu-meso-2,6-diaminopimeloyl-D-ala-D-ala + UDP | cytosol | 2.4.1.227 | WP_000016559.1 or EUOG_RS16775 | -
GLNSP3: glutamine synthetase (uaagmda) | ATP + Ammonium + Undecaprenyl-diphospho-N-acetylmuramoyl-(N-acetylglucosamine)-L-ala-D-glu-meso-2,6-diaminopimeloyl-D-ala-D-ala -> ADP + H+ + phosphate + Undecaprenyl-diphospho-N-acetylmuramoyl-(N-acetylglucosamine)-L-alanyl-D-glutaminyl-meso-2,6-diaminopimeloyl-D-alanyl-D-alanine | cytosol | 6.3.1.2 | EUOG_RS20040 | -
PEPGLY: Peptidoglycan subunit synthesis | Peptidoglycan polymer (n-1 subunits) + H+ + Undecaprenyl-diphospho-N-acetylmuramoyl-(N-acetylglucosamine)-L-ala-D-glu-meso-2,6-diaminopimeloyl-D-ala-D-ala -> Peptidoglycan polymer (n subunits) + CO2 + Undecaprenyl diphosphate | cytosol | - | EUOG_RS16490 or EUOG_RS22880 | -
UDCPDP: undecaprenyl-diphosphatase | H2O + Undecaprenyl diphosphate -> H+ + phosphate + Undecaprenyl phosphate | cytosol | 3.6.1.27 | EUOG_RS24455 or WP_000892317.1 or WP_001305111.1 | -
ACGAMT: UDP-N-acetylglucosamine:undecaprenylphosphate N-acetylglucosamine -1-phosphate transferase | UDP-N-acetyl-alpha-D-glucosamine(2-) + Undecaprenyl phosphate -> UMP + Undecaprenyl diphospho N-acetyl-glucosamine | cytosol | 2.7.8.33 | EUOG_RS20480 | -
PAPPT2: phospho-N-acetylmuramoyl-pentapeptide-transferase (gamma-glutamate) | UDP-N-acetylmuramoyl-L-alanyl-gamma-D-glutamyl-L-lysyl-D-alanyl-D-alanine + Undecaprenyl phosphate -> Undecaprenyl-diphospho-N-acetylmuramoyl-L-alanyl-gamma-D-glutamyl-L-lysyl-D-alanyl-D-alanine + UMP | cytosol | 2.7.8.13 | WP_000964131.1 or EUOG_RS16790 | -
UAGPT2: UDP-N-acetylglucosamine-N-acetylmuramyl-(pentapeptide)pyrophosphoryl-undecaprenol N-acetylglucosamine transferase | Undecaprenyl-diphospho-N-acetylmuramoyl-L-alanyl-gamma-D-glutamyl-L-lysyl-D-alanyl-D-alanine + UDP-N-acetyl-alpha-D-glucosamine(2-) -> H+ + Undecaprenyl-diphospho-N-acetylmuramoyl-(N-acetylglucosamine)-L-alanyl-gamma-D-glutamyl-L-lysyl-D-alanyl-D-alanine + UDP | cytosol | 2.4.1.227 | EUOG_RS16775 or WP_000016559.1 | -
GLNSP2: glutamine synthetase (uaaGgla) | ATP + Ammonium + Undecaprenyl-diphospho-N-acetylmuramoyl-(N-acetylglucosamine)-L-alanyl-gamma-D-glutamyl-L-lysyl-D-alanyl-D-alanine -> ADP + H+ + phosphate + Undecaprenyl-diphospho-N-acetylmuramoyl-(N-acetylglucosamine)-L-alanyl-D-isoglutaminyl-L-lysyl-D-alanyl-D-alanine | cytosol | 6.3.1.2 | EUOG_RS20040 | -
UDCPDPS: Undecaprenyl diphosphate synthase | Farnesyl diphosphate + 8 Isopentenyl diphosphate -> 8 Diphosphate + Undecaprenyl diphosphate | cytosol | 2.5.1.31 | EUOG_RS16375 | -
URFGTT | 2-Octaprenyl-6-methoxy-1,4-benzoquinone + S-Adenosyl-L-methionine -> 2-Octaprenyl-3-methyl-6-methoxy-1,4-benzoquinone + S-Adenosyl-L-homocysteine + H+ | cytosol | 2.1.1.- | 1068621.3.1048_13.peg | -